Microbial metabolism in diverse environments - Haloarcula taiwanensis (part 2 of 2)
KEGG pathway hta01120
Organism: Haloarcula taiwanensis (Prokaryotes > Archaea > Methanobacteriota > Haloarcula)
The steps and any description are KEGG's general ones. This genome's genes are matched to them by orthology.

Further reactions
  5,10-Methenyltetrahydrofolate <=> 5,10-Methylenetetrahydrofolate. 5,10-Methylenetetrahydrofolate + NADP+ <=> 5,10-Methenyltetrahydrofolate + NADPH (R01220, EC 1.5.1.5). Catalysed by methylenetetrahydrofolate dehydrogenase (NADP+) / methenyltetrahydrofolate cyclohydrolase: BVU17_07845, BVU17_16640.
  5,10-Methylenetetrahydrofolate <=> 5-Methyltetrahydrofolate. 5-Methyltetrahydrofolate + NAD+ <=> 5,10-Methylenetetrahydrofolate + NADH + H+ (R07168, EC 1.5.1.54). Catalysed by methylenetetrahydrofolate reductase (NADH): BVU17_16750.
  (2R)-O-Phospho-3-sulfolactate <=> (2R)-3-Sulfolactate. (2R)-O-Phospho-3-sulfolactate + H2O <=> (2R)-3-Sulfolactate + Orthophosphate (R05789, EC 3.1.3.71). Catalysed by 2-phosphosulfolactate phosphatase: BVU17_01035.
  (2R)-3-Sulfolactate <=> 3-Sulfopyruvate. (2R)-3-Sulfolactate + NAD+ <=> 3-Sulfopyruvate + NADH + H+ (R07136, EC 1.1.1.37). Catalysed by malate dehydrogenase: BVU17_15090.
  L-Aspartate <=> 4-Phospho-L-aspartate. ATP + L-Aspartate <=> ADP + 4-Phospho-L-aspartate (R00480, EC 2.7.2.4). Catalysed by aspartate kinase: BVU17_14955.
  4-Phospho-L-aspartate <=> L-Aspartate 4-semialdehyde. L-Aspartate 4-semialdehyde + Orthophosphate + NADP+ <=> 4-Phospho-L-aspartate + NADPH + H+ (R02291, EC 1.2.1.11). Catalysed by aspartate-semialdehyde dehydrogenase: BVU17_05350.
  (S)-Malate <=> Pyruvate + CO2. (S)-Malate + NADP+ <=> Pyruvate + CO2 + NADPH + H+ (R00216, EC 1.1.1.40). Catalysed by malate dehydrogenase (oxaloacetate-decarboxylating)(NADP+): BVU17_11145.
  3'-Phosphoadenylyl sulfate <=> Sulfite. Thioredoxin + 3'-Phosphoadenylyl sulfate <=> Thioredoxin disulfide + Sulfite + Adenosine 3',5'-bisphosphate (R02021, EC 1.8.4.8). Catalysed by phosphoadenosine phosphosulfate reductase: BVU17_06375.
  Nitrate <=> Nitrite. Nitrate + Hydroquinone <=> Nitrite + Quinone + H2O (R09497, EC 1.7.5.1). Catalysed by nitrate reductase / nitrite oxidoreductase, alpha subunit: BVU17_08685; nitrate reductase / nitrite oxidoreductase, beta subunit: BVU17_08690.
  (Z)-But-2-ene-1,2,3-tricarboxylate <=> (2S,3R)-3-Hydroxybutane-1,2,3-tricarboxylate. (2S,3R)-3-Hydroxybutane-1,2,3-tricarboxylate <=> (Z)-But-2-ene-1,2,3-tricarboxylate + H2O (R04425, EC 4.2.1.99). Catalysed by aconitate hydratase A / 2-methylisocitrate dehydratase: BVU17_12785.
  Acetaldehyde <=> Acetate. Acetaldehyde + NAD+ + H2O <=> Acetate + NADH + H+ (R00710, EC 1.2.1.3). Catalysed by aldehyde dehydrogenase (NAD+): BVU17_12080, BVU17_14125, BVU17_15250.
  Acetate <=> Acetyl-CoA. ATP + Acetate + CoA <=> ADP + Acetyl-CoA + Orthophosphate (R00229, EC 6.2.1.13). Catalysed by acetate---CoA ligase (ADP-forming): BVU17_07415.
  Pyruvate <=> Phosphoenolpyruvate. ATP + Pyruvate <=> ADP + Phosphoenolpyruvate (R00200, EC 2.7.1.40). Catalysed by pyruvate kinase: BVU17_06115.
  Phosphoenolpyruvate <=> Enolpyruvoyl-2-diphospho-5'-guanosine. Phosphoenolpyruvate + GTP <=> Enolpyruvoyl-2-diphospho-5'-guanosine + Diphosphate (R12646, EC 2.7.7.105). Catalysed by 2-phospho-L-lactate/phosphoenolpyruvate guanylyltransferase: BVU17_02580.
  Enolpyruvoyl-2-diphospho-5'-guanosine + 7,8-Didemethyl-8-hydroxy-5-deazariboflavin <=> Dehydro coenzyme F420-0. Enolpyruvoyl-2-diphospho-5'-guanosine + 7,8-Didemethyl-8-hydroxy-5-deazariboflavin <=> GMP + Dehydro coenzyme F420-0 (R12648, EC 2.7.8.28). Catalysed by LPPG:FO 2-phospho-L-lactate transferase: BVU17_03985.
  Pyruvate <=> Acetyl-CoA. Pyruvate + CoA + NAD+ <=> Acetyl-CoA + CO2 + NADH + H+ (R00209, EC 1.2.1.104). Catalysed by pyruvate dehydrogenase E1 component subunit alpha: BVU17_01025, BVU17_04410, BVU17_17475; pyruvate dehydrogenase E1 component subunit beta: BVU17_01020, BVU17_17470; dihydrolipoyl dehydrogenase: BVU17_01005, BVU17_17460; pyruvate dehydrogenase E2 component (dihydrolipoyllysine-residue acetyltransferase): BVU17_01015, BVU17_17465.
  Succinate semialdehyde <=> Succinate. Succinate semialdehyde + NAD+ + H2O <=> Succinate + NADH + H+ (R00713, EC 1.2.1.16). Catalysed by succinate-semialdehyde dehydrogenase / glutarate-semialdehyde dehydrogenase: BVU17_15140.
  Succinate semialdehyde <=> Succinate. Succinate semialdehyde + NADP+ + H2O <=> Succinate + NADPH + H+ (R00714, EC 1.2.1.16, 1.2.1.79). Catalysed by succinate-semialdehyde dehydrogenase / glutarate-semialdehyde dehydrogenase: BVU17_15140.
  (S)-3-Hydroxybutanoyl-CoA <=> Acetoacetyl-CoA. (S)-3-Hydroxybutanoyl-CoA + NADP+ <=> Acetoacetyl-CoA + NADPH + H+ (R01976, EC 1.1.1.157). Catalysed by 3-hydroxybutyryl-CoA dehydrogenase: BVU17_04930, BVU17_06900, BVU17_15215.
  L-Glutamate <=> L-Glutamine. 2 L-Glutamate + 2 Oxidized ferredoxin <=> L-Glutamine + 2-Oxoglutarate + 2 Reduced ferredoxin + 2 H+ (R00021, EC 1.4.7.1). Catalysed by glutamate synthase (ferredoxin): BVU17_04490.
  L-Glutamate <=> 2-Oxoglutarate. L-Glutamate + NAD+ + H2O <=> 2-Oxoglutarate + Ammonia + NADH + H+ (R00243, EC 1.4.1.3). Catalysed by glutamate dehydrogenase (NAD(P)+): BVU17_06040, BVU17_06920, BVU17_15705, BVU17_15720.
  2-Oxoglutarate <=> Succinyl-CoA. 2-Oxoglutarate + CoA + NAD+ <=> Succinyl-CoA + CO2 + NADH + H+ (R08549, EC 1.2.1.105). Catalysed by dihydrolipoyl dehydrogenase: BVU17_01005, BVU17_17460.
  4-Aminobutanoate <=> Succinate semialdehyde. 4-Aminobutanoate + 2-Oxoglutarate <=> Succinate semialdehyde + L-Glutamate (R01648, EC 2.6.1.19). Catalysed by 4-aminobutyrate aminotransferase: BVU17_06050.
  L-Glutamate <=> L-Glutamyl-tRNA(Glu). tRNA(Glu) + L-Glutamate + ATP <=> L-Glutamyl-tRNA(Glu) + Diphosphate + AMP (R05578, EC 6.1.1.17). Catalysed by glutamyl-tRNA synthetase: BVU17_04130.
  L-Glutamyl-tRNA(Glu) <=> (S)-4-Amino-5-oxopentanoate. L-Glutamyl-tRNA(Glu) + NADPH + H+ <=> (S)-4-Amino-5-oxopentanoate + tRNA(Glu) + NADP+ (R04109, EC 1.2.1.70). Catalysed by glutamyl-tRNA reductase: BVU17_10950.
  (S)-4-Amino-5-oxopentanoate <=> 5-Aminolevulinate. 5-Aminolevulinate <=> (S)-4-Amino-5-oxopentanoate (R02272, EC 5.4.3.8). Catalysed by glutamate-1-semialdehyde 2,1-aminomutase: BVU17_14810.
  5-Aminolevulinate <=> Porphobilinogen. 2 5-Aminolevulinate <=> Porphobilinogen + 2 H2O (R00036, EC 4.2.1.24). Catalysed by porphobilinogen synthase: BVU17_14745.
  Porphobilinogen <=> Hydroxymethylbilane. 4 Porphobilinogen + H2O <=> Hydroxymethylbilane + 4 Ammonia (R00084, EC 2.5.1.61). Catalysed by hydroxymethylbilane synthase: BVU17_01635.
  Hydroxymethylbilane <=> Uroporphyrinogen III. Hydroxymethylbilane <=> Uroporphyrinogen III + H2O (R03165, EC 4.2.1.75). Catalysed by uroporphyrinogen-III synthase: BVU17_01645.
  Uroporphyrinogen III <=> Precorrin 2. 2 S-Adenosyl-L-methionine + Uroporphyrinogen III <=> 2 S-Adenosyl-L-homocysteine + Precorrin 2 (R03194, EC 2.1.1.107). Catalysed by uroporphyrin-III C-methyltransferase: BVU17_01640.
  3-Phospho-D-glycerate <=> 3-Phosphonooxypyruvate. 3-Phospho-D-glycerate + NAD+ <=> 3-Phosphonooxypyruvate + NADH + H+ (R01513, EC 1.1.1.95). Catalysed by D-3-phosphoglycerate dehydrogenase / 2-oxoglutarate reductase: BVU17_11180, BVU17_12340, BVU17_15060.
  Glycerone phosphate <=> Methylglyoxal. Glycerone phosphate <=> Methylglyoxal + Orthophosphate (R01016, EC 4.2.3.3). Catalysed by methylglyoxal synthase: BVU17_12810.
  D-Ribose 5-phosphate <=> 5-Phospho-alpha-D-ribose 1-diphosphate. ATP + D-Ribose 5-phosphate <=> AMP + 5-Phospho-alpha-D-ribose 1-diphosphate (R01049, EC 2.7.6.1). Catalysed by ribose-phosphate pyrophosphokinase: BVU17_14820.
  L-Serine <=> O-Acetyl-L-serine. L-Serine + Acetyl-CoA <=> O-Acetyl-L-serine + CoA (R00586, EC 2.3.1.30). Catalysed by serine O-acetyltransferase: BVU17_08180, BVU17_16650.
  Hydrogen sulfide + O-Acetyl-L-serine <=> Acetate + L-Cysteine. O-Acetyl-L-serine + Hydrogen sulfide <=> L-Cysteine + Acetate (R00897, EC 2.5.1.47). Catalysed by cysteine synthase: BVU17_04345, BVU17_08860.
  L-Serine <=> 5,10-Methylenetetrahydromethanopterin. L-Serine + 5,6,7,8-Tetrahydromethanopterin <=> 5,10-Methylenetetrahydromethanopterin + Glycine + H2O (R09099, EC 2.1.2.1). Catalysed by glycine hydroxymethyltransferase: BVU17_07860.
  2-Phospho-D-glycerate <=> 3-Phospho-D-glycerate (R01518, EC 5.4.2.11, 5.4.2.12). Catalysed by 2,3-bisphosphoglycerate-independent phosphoglycerate mutase: BVU17_03110; 2,3-bisphosphoglycerate-dependent phosphoglycerate mutase: BVU17_00635.
  alpha-D-Glucose 6-phosphate <=> beta-D-Fructose 6-phosphate (R02740, EC 5.3.1.9). Catalysed by glucose-6-phosphate isomerase: BVU17_02135.
  Formate <=> CO2. Formate + NAD+ <=> H+ + CO2 + NADH (R00519, EC 1.17.1.9). Catalysed by formate dehydrogenase major subunit: BVU17_09270, BVU17_16595; formate dehydrogenase iron-sulfur subunit: BVU17_09275.
  2,3-Dihydroxytoluene <=> 2-Hydroxy-6-keto-2,4-heptadienoate. 2,3-Dihydroxytoluene + Oxygen <=> 2-Hydroxy-6-keto-2,4-heptadienoate (R04089, EC 1.13.11.2). Catalysed by catechol 2,3-dioxygenase: BVU17_08515.
  Formaldehyde <=> Formate. Formaldehyde + NAD+ + H2O <=> Formate + NADH + H+ (R00604, EC 1.2.1.46). Catalysed by glutathione-independent formaldehyde dehydrogenase: BVU17_16580.
  L-Aspartate 4-semialdehyde <=> (2S,4S)-4-Hydroxy-2,3,4,5-tetrahydrodipicolinate. L-Aspartate 4-semialdehyde + Pyruvate <=> (2S,4S)-4-Hydroxy-2,3,4,5-tetrahydrodipicolinate + H2O (R10147, EC 4.3.3.7). Catalysed by 4-hydroxy-tetrahydrodipicolinate synthase: BVU17_04640, BVU17_07700.
  3-Oxopimeloyl-CoA <=> Glutaryl-CoA. 3-Oxopimeloyl-CoA + CoA <=> Glutaryl-CoA + Acetyl-CoA (R05586, EC 2.3.1.16). Catalysed by acetyl-CoA acyltransferase: BVU17_00455, BVU17_15220.
  Urea <=> HCO3- + Ammonia. Urea + 2 H2O <=> HCO3- + 2 Ammonia (R13420, EC 3.5.1.5). Catalysed by urease subunit alpha: BVU17_15565; urease subunit beta: BVU17_15560; urease subunit gamma: BVU17_15570.
  Ammonia <=> L-Glutamine. ATP + L-Glutamate + Ammonia <=> ADP + Orthophosphate + L-Glutamine (R00253, EC 6.3.1.2). Catalysed by glutamine synthetase: BVU17_00310.
  Dimethyl sulfide <=> Dimethyl sulfoxide. Dimethyl sulfide + Menaquinone + H2O <=> Dimethyl sulfoxide + Menaquinol (R09501, EC 1.8.5.3). Catalysed by dimethyl sulfoxide reductase iron-sulfur subunit: BVU17_08735; dimethyl sulfoxide reductase membrane subunit: BVU17_08730; anaerobic dimethyl sulfoxide reductase subunit A: BVU17_08740.
  Hydrogen sulfide <=> Polysulfide. n Hydrogen sulfide + n Quinone <=> Polysulfide + n Hydroquinone (R10152, EC 1.8.5.4). Catalysed by sulfide:quinone oxidoreductase: BVU17_15395.
  Hydrogen sulfide <=> Sulfur. Hydrogen sulfide + NAD+ <=> Sulfur + NADH + H+ (R10419, EC 1.8.1.18). Catalysed by CoA-dependent NAD(P)H sulfur oxidoreductase: BVU17_15620.
  Hydrogen sulfide <=> Sulfur. Hydrogen sulfide + NADP+ <=> Sulfur + NADPH + H+ (R10438, EC 1.8.1.18). Catalysed by CoA-dependent NAD(P)H sulfur oxidoreductase: BVU17_15620.
  Methanethiol <=> Hydrogen sulfide. Methanethiol + Oxygen + H2O <=> Hydrogen sulfide + Formaldehyde + Hydrogen peroxide (R01851, EC 1.8.3.4). Catalysed by methanethiol oxidase: BVU17_12865.
  Thiosulfate <=> Sulfite. Thiosulfate + Cyanide ion <=> Sulfite + Thiocyanate (R01931, EC 2.8.1.1). Catalysed by thiosulfate/3-mercaptopyruvate sulfurtransferase: BVU17_12660, BVU17_12665, BVU17_15350.
  UDP-glucose <=> UDP-glucuronate. UDP-glucose + H2O + 2 NAD+ <=> UDP-glucuronate + 2 NADH + 2 H+ (R00286, EC 1.1.1.22). Catalysed by UDPglucose 6-dehydrogenase: BVU17_02270.
  O-Phospho-L-serine <=> L-Serine. O-Phospho-L-serine + H2O <=> L-Serine + Orthophosphate (R00582, EC 3.1.3.3). Catalysed by phosphoserine phosphatase: BVU17_00030, BVU17_16665.
  Ethanol <=> Acetaldehyde. Ethanol + NAD+ <=> Acetaldehyde + NADH + H+ (R00754, EC 1.1.1.1). Catalysed by alcohol dehydrogenase, propanol-preferring: BVU17_04590, BVU17_12850.
  D-Fructose <=> D-Fructose 1-phosphate. ATP + D-Fructose <=> ADP + D-Fructose 1-phosphate (R00866, EC 2.7.1.3). Catalysed by ketohexokinase: BVU17_05280.
  D-Fructose 1-phosphate <=> Glycerone phosphate. D-Fructose 1-phosphate <=> Glycerone phosphate + D-Glyceraldehyde (R02568, EC 4.1.2.13). Catalysed by fructose-bisphosphate aldolase, class I: BVU17_05285; fructose-bisphosphate aldolase / 2-amino-3,7-dideoxy-D-threo-hept-6-ulosonate synthase: BVU17_11665.
  beta-D-Glucose <=> beta-D-Glucose 6-phosphate. ATP + beta-D-Glucose <=> ADP + beta-D-Glucose 6-phosphate (R01600, EC 2.7.1.2). Catalysed by glucokinase: BVU17_06120.
  alpha-D-Glucose <=> alpha-D-Glucose 6-phosphate. ATP + alpha-D-Glucose <=> ADP + alpha-D-Glucose 6-phosphate (R01786, EC 2.7.1.2). Catalysed by glucokinase: BVU17_06120.
  D-Glucose 1-phosphate <=> alpha-D-Glucose 6-phosphate (R00959, EC 5.4.2.2). Catalysed by phosphomannomutase / phosphoglucomutase: BVU17_14350.
  Benzoyl phosphate <=> Benzoate. Benzoyl phosphate + H2O <=> Benzoate + Orthophosphate (R01421, EC 3.6.1.7). Catalysed by acylphosphatase: BVU17_08535.
  L-Homoserine <=> O-Phospho-L-homoserine. ATP + L-Homoserine <=> ADP + O-Phospho-L-homoserine (R01771, EC 2.7.1.39). Catalysed by homoserine kinase: BVU17_02885.
  O-Phospho-L-homoserine <=> L-Threonine. O-Phospho-L-homoserine + H2O <=> L-Threonine + Orthophosphate (R01466, EC 4.2.3.1). Catalysed by threonine synthase: BVU17_03545, BVU17_14315, BVU17_14965, BVU17_16325.
  L-Homoserine <=> L-Aspartate 4-semialdehyde. L-Homoserine + NAD+ <=> L-Aspartate 4-semialdehyde + NADH + H+ (R01773, EC 1.1.1.3). Catalysed by homoserine dehydrogenase: BVU17_13820.
  L-Homoserine <=> L-Aspartate 4-semialdehyde. L-Homoserine + NADP+ <=> L-Aspartate 4-semialdehyde + NADPH + H+ (R01775, EC 1.1.1.3). Catalysed by homoserine dehydrogenase: BVU17_13820.
  L-Homoserine <=> O-Succinyl-L-homoserine. Succinyl-CoA + L-Homoserine <=> CoA + O-Succinyl-L-homoserine (R01777, EC 2.3.1.46). Catalysed by homoserine O-acetyltransferase/O-succinyltransferase: BVU17_01545.
  Pectin <=> Pectate. Pectin + n H2O <=> n Methanol + Pectate (R02362, EC 3.1.1.11). Catalysed by pectinesterase: BVU17_06230.
  L-Rhamnulose <=> L-Rhamnulose 1-phosphate. ATP + L-Rhamnulose <=> ADP + L-Rhamnulose 1-phosphate (R03014, EC 2.7.1.5). Catalysed by rhamnulokinase: BVU17_17610.
  N-Succinyl-LL-2,6-diaminoheptanedioate <=> LL-2,6-Diaminoheptanedioate. N-Succinyl-LL-2,6-diaminoheptanedioate + H2O <=> Succinate + LL-2,6-Diaminoheptanedioate (R02734, EC 3.5.1.18). Catalysed by succinyl-diaminopimelate desuccinylase: BVU17_04610.
  meso-2,6-Diaminoheptanedioate <=> L-Lysine. meso-2,6-Diaminoheptanedioate <=> L-Lysine + CO2 (R00451, EC 4.1.1.20). Catalysed by diaminopimelate decarboxylase: BVU17_04615.
  D-Fructose <=> D-Fructose 1-phosphate. Protein N(pi)-phospho-L-histidine + D-Fructose <=> Protein histidine + D-Fructose 1-phosphate (R03232, EC 2.7.1.202). Catalysed by fructose PTS system EIIA component: BVU17_16845; fructose PTS system EIIB component: BVU17_16860; fructose PTS system EIIBC or EIIC component: BVU17_16840.
  7-Methyl-3-oxo-6-octenoyl-CoA <=> 5-Methylhex-4-enoyl-CoA + Acetyl-CoA. 7-Methyl-3-oxo-6-octenoyl-CoA + CoA <=> 5-Methylhex-4-enoyl-CoA + Acetyl-CoA (R08091, EC 2.3.1.16). Catalysed by acetyl-CoA acyltransferase: BVU17_00455, BVU17_15220.
  5-Methyl-3-oxo-4-hexenoyl-CoA <=> 3-Methylcrotonyl-CoA. 5-Methyl-3-oxo-4-hexenoyl-CoA + CoA <=> 3-Methylcrotonyl-CoA + Acetyl-CoA (R08095, EC 2.3.1.16). Catalysed by acetyl-CoA acyltransferase: BVU17_00455, BVU17_15220.
  2,3,4,5-Tetrahydrodipicolinate <=> (2S,4S)-4-Hydroxy-2,3,4,5-tetrahydrodipicolinate. 2,3,4,5-Tetrahydrodipicolinate + NAD+ + H2O <=> (2S,4S)-4-Hydroxy-2,3,4,5-tetrahydrodipicolinate + NADH + H+ (R04198, EC 1.17.1.8). Catalysed by 4-hydroxy-tetrahydrodipicolinate reductase: BVU17_04635.
  2,3,4,5-Tetrahydrodipicolinate <=> (2S,4S)-4-Hydroxy-2,3,4,5-tetrahydrodipicolinate. 2,3,4,5-Tetrahydrodipicolinate + NADP+ + H2O <=> (2S,4S)-4-Hydroxy-2,3,4,5-tetrahydrodipicolinate + NADPH + H+ (R04199, EC 1.17.1.8). Catalysed by 4-hydroxy-tetrahydrodipicolinate reductase: BVU17_04635.
  2,3,4,5-Tetrahydrodipicolinate <=> N-Succinyl-2-L-amino-6-oxoheptanedioate. Succinyl-CoA + 2,3,4,5-Tetrahydrodipicolinate + H2O <=> CoA + N-Succinyl-2-L-amino-6-oxoheptanedioate (R04365, EC 2.3.1.117). Catalysed by 2,3,4,5-tetrahydropyridine-2,6-dicarboxylate N-succinyltransferase: BVU17_04625.
  3-Sulfocatechol <=> 2-Hydroxymuconate. 3-Sulfocatechol + Oxygen + H2O <=> 2-Hydroxymuconate + Sulfite (R07795, EC 1.13.11.2). Catalysed by catechol 2,3-dioxygenase: BVU17_08515.
  Chloroacetaldehyde <=> Chloroacetic acid. Chloroacetaldehyde + NAD+ + H2O <=> Chloroacetic acid + NADH + H+ (R05286, EC 1.2.1.3). Catalysed by aldehyde dehydrogenase (NAD+): BVU17_12080, BVU17_14125, BVU17_15250.
  Chloroacetic acid <=> Glycolate. Chloroacetic acid + H2O <=> Glycolate + Hydrochloric acid (R05287, EC 3.8.1.2). Catalysed by 2-haloacid dehalogenase: BVU17_04810.
  trans-3-Chloro-2-propene-1-ol <=> trans-3-Chloroallyl aldehyde. trans-3-Chloro-2-propene-1-ol + NAD+ <=> trans-3-Chloroallyl aldehyde + NADH + H+ (R05233, EC 1.1.1.1). Catalysed by alcohol dehydrogenase, propanol-preferring: BVU17_04590, BVU17_12850.
  trans-3-Chloroallyl aldehyde <=> trans-3-Chloroacrylic acid. trans-3-Chloroallyl aldehyde + H2O <=> trans-3-Chloroacrylic acid + 2 H+ (R05237, EC 1.2.1.3). Catalysed by aldehyde dehydrogenase (NAD+): BVU17_12080, BVU17_14125, BVU17_15250.
  cis-3-Chloro-2-propene-1-ol <=> cis-3-Chloroallyl aldehyde. cis-3-Chloro-2-propene-1-ol + NAD+ <=> cis-3-Chloroallyl aldehyde + NADH + H+ (R05234, EC 1.1.1.1). Catalysed by alcohol dehydrogenase, propanol-preferring: BVU17_04590, BVU17_12850.
  cis-3-Chloroallyl aldehyde <=> cis-3-Chloroacrylic acid. cis-3-Chloroallyl aldehyde + H2O <=> cis-3-Chloroacrylic acid + 2 H+ (R05238, EC 1.2.1.3). Catalysed by aldehyde dehydrogenase (NAD+): BVU17_12080, BVU17_14125, BVU17_15250.
  3-Vinylcatechol <=> 2-Hydroxy-6-oxoocta-2,4,7-trienoate. 3-Vinylcatechol + Oxygen <=> 2-Hydroxy-6-oxoocta-2,4,7-trienoate (R05404, EC 1.13.11.2). Catalysed by catechol 2,3-dioxygenase: BVU17_08515.
  Benzoylacetyl-CoA <=> Benzoyl-CoA. Benzoylacetyl-CoA + CoA <=> Benzoyl-CoA + Acetyl-CoA (R05506, EC 2.3.1.16). Catalysed by acetyl-CoA acyltransferase: BVU17_00455, BVU17_15220.
  4-Chlorocatechol <=> 5-Chloro-2-hydroxymuconic semialdehyde. 4-Chlorocatechol + Oxygen <=> 5-Chloro-2-hydroxymuconic semialdehyde (R05406, EC 1.13.11.2). Catalysed by catechol 2,3-dioxygenase: BVU17_08515.
  1-Hydroxymethylnaphthalene <=> 1-Naphthaldehyde. 1-Hydroxymethylnaphthalene + NAD+ <=> 1-Naphthaldehyde + NADH + H+ (R06917, EC 1.1.1.1). Catalysed by alcohol dehydrogenase, propanol-preferring: BVU17_04590, BVU17_12850.
  (2-Naphthyl)methanol <=> 2-Naphthaldehyde. (2-Naphthyl)methanol + NAD+ <=> 2-Naphthaldehyde + NADH + H+ (R06927, EC 1.1.1.1). Catalysed by alcohol dehydrogenase, propanol-preferring: BVU17_04590, BVU17_12850.
  Phenylacetonitrile <=> Phenylacetic acid. Phenylacetonitrile + 2 H2O <=> Phenylacetic acid + Ammonia (R07855, EC 3.5.5.1). Catalysed by nitrilase: BVU17_16725.
  Benzonitrile <=> Benzoate. Benzonitrile + 2 H2O <=> Benzoate + Ammonia (R05591, EC 3.5.5.1). Catalysed by nitrilase: BVU17_16725.
  2,4-Diamino-6-nitrotoluene <=> 2,4-Diamino-6-hydroxylaminotoluene (R08034, EC 1.2.7.1). Catalysed by pyruvate ferredoxin oxidoreductase alpha subunit: BVU17_09010; pyruvate ferredoxin oxidoreductase beta subunit: BVU17_09015.
  3,24-Dioxocholest-4-en-26-oyl-CoA <=> 3-Oxochol-4-en-24-oyl-CoA. 3,24-Dioxocholest-4-en-26-oyl-CoA + CoA <=> 3-Oxochol-4-en-24-oyl-CoA + Propanoyl-CoA (R13467, EC 2.3.1.16). Catalysed by acetyl-CoA acyltransferase: BVU17_00455, BVU17_15220.
  3,22-Dioxochol-4-en-24-oyl-CoA <=> 3-Oxopregnene-20-carboxyl-CoA. 3,22-Dioxochol-4-en-24-oyl-CoA + CoA <=> 3-Oxopregnene-20-carboxyl-CoA + Acetyl-CoA (R13471, EC 2.3.1.16). Catalysed by acetyl-CoA acyltransferase: BVU17_00455, BVU17_15220.
  3-[(3aS,4S,5R,7aS)-5-Hydroxy-7a-methyl-1-oxooctahydro-1H-inden-4-yl]-3-oxopropanoyl-CoA <=> (3aS,4S,5R,7aS)-5-Hydroxy-7a-methyl-1-oxooctahydro-1H-indene-4-carboxyl-CoA + Acetyl-CoA. 3-[(3aS,4S,5R,7aS)-5-Hydroxy-7a-methyl-1-oxooctahydro-1H-inden-4-yl]-3-oxopropanoyl-CoA + CoA <=> (3aS,4S,5R,7aS)-5-Hydroxy-7a-methyl-1-oxooctahydro-1H-indene-4-carboxyl-CoA + Acetyl-CoA (R13479, EC 2.3.1.16). Catalysed by acetyl-CoA acyltransferase: BVU17_00455, BVU17_15220.
  9-Carboxy-6-methyl-3,7-dioxononanoyl-CoA <=> 7-Carboxy-4-methyl-5-oxoheptanoyl-CoA. 9-Carboxy-6-methyl-3,7-dioxononanoyl-CoA + CoA <=> 7-Carboxy-4-methyl-5-oxoheptanoyl-CoA + Acetyl-CoA (R13483, EC 2.3.1.16). Catalysed by acetyl-CoA acyltransferase: BVU17_00455, BVU17_15220.

Other genes on the map
  BVU17_07535: glucose dehydrogenase [K22969; EC 1.1.1.47]
  BVU17_03160: cupin [K26933; EC 4.2.99.25]

Modules complete in this genome
  F420 biosynthesis, archaea (M00378)
  Methylaspartate cycle (M00740)
  Assimilatory nitrate reduction, nitrate => ammonia (M00531)
  CAM (Crassulacean acid metabolism), dark (M00168)
  Semi-phosphorylative Entner-Doudoroff pathway, gluconate => glycerate-3P (M00308)
  Sulfur reduction, sulfur => sulfide (M00986)
